A KEGG organism pathway
Organism: Xanthomonas sp. CFBP 8445 (Prokaryotes > Bacteria > other Gammaproteobacteria > Xanthomonas)
Genes are placed on KEGG's reference pathway by orthology. The organism may not use every step.
Only part of this genome's gene assignments is listed here.

Reaction sequence 1
1. Pyruvate + Thiamin diphosphate => 2-(alpha-Hydroxyethyl)thiamine diphosphate. Pyruvate + Thiamin diphosphate <=> 2-(alpha-Hydroxyethyl)thiamine diphosphate + CO2 (R00014, EC 1.2.4.1). Catalysed by pyruvate dehydrogenase E1 component: aceE (NUG21_18605).
2. 2-(alpha-Hydroxyethyl)thiamine diphosphate + Enzyme N6-(lipoyl)lysine <=> [Dihydrolipoyllysine-residue acetyltransferase] S-acetyldihydrolipoyllysine + Thiamin diphosphate (R03270, EC 1.2.4.1). Catalysed by pyruvate dehydrogenase E1 component: aceE.
3. [Dihydrolipoyllysine-residue acetyltransferase] S-acetyldihydrolipoyllysine => Acetyl-CoA + Enzyme N6-(dihydrolipoyl)lysine. Acetyl-CoA + Enzyme N6-(dihydrolipoyl)lysine <=> CoA + [Dihydrolipoyllysine-residue acetyltransferase] S-acetyldihydrolipoyllysine (R02569, EC 2.3.1.12). Catalysed by pyruvate dehydrogenase E2 component (dihydrolipoyllysine-residue acetyltransferase): aceF (NUG21_18005).
- Alternative to steps 1-3: Pyruvate => Acetyl-CoA. Pyruvate + CoA + NAD+ <=> Acetyl-CoA + CO2 + NADH + H+ (R00209, EC 1.2.1.104). Catalysed by pyruvate dehydrogenase E1 component: aceE; dihydrolipoyl dehydrogenase: lpdA (NUG21_08835), lpdA (NUG21_18000); pyruvate dehydrogenase E2 component (dihydrolipoyllysine-residue acetyltransferase): aceF.
4. Enzyme N6-(dihydrolipoyl)lysine <=> Enzyme N6-(lipoyl)lysine. Enzyme N6-(dihydrolipoyl)lysine + NAD+ <=> Enzyme N6-(lipoyl)lysine + NADH + H+ (R07618, EC 1.8.1.4). Catalysed by dihydrolipoyl dehydrogenase: lpdA.

Reaction sequence 2 (genes listed for only part of it)
1. Octanoyl-[acp] => [Lipoyl-carrier protein E2]-N6-octanoyl-L-lysine. Reaction R12427.
2. [Lipoyl-carrier protein E2]-N6-octanoyl-L-lysine => Enzyme N6-(dihydrolipoyl)lysine. [Lipoyl-carrier protein E2]-N6-octanoyl-L-lysine + [Fe-S] cluster scaffold protein carrying a [4Fe-4S]2+ cluster + 2 S-Adenosyl-L-methionine + 2 Reduced [2Fe-2S] ferredoxin + 8 H+ <=> Enzyme N6-(dihydrolipoyl)lysine + [Fe-S] cluster scaffold protein + 2 Hydrogen sulfide + 4 Fe2+ + 2 L-Methionine + 2 5'-Deoxyadenosine + 2 Oxidized [2Fe-2S] ferredoxin (R12423, EC 2.8.1.8). Catalysed by lipoyl synthase: lipA (NUG21_04270).
3. From the substrate of step 1: Octanoyl-[acp] => [Glycine cleavage system H]-N6-octanoyl-L-lysine. Reaction R12428.
4. [Glycine cleavage system H]-N6-octanoyl-L-lysine => Dihydrolipoylprotein. [Glycine cleavage system H]-N6-octanoyl-L-lysine + [Fe-S] cluster scaffold protein carrying a [4Fe-4S]2+ cluster + 2 S-Adenosyl-L-methionine + 2 Reduced [2Fe-2S] ferredoxin + 8 H+ <=> Dihydrolipoylprotein + [Fe-S] cluster scaffold protein + 2 Hydrogen sulfide + 4 Fe2+ + 2 L-Methionine + 2 5'-Deoxyadenosine + 2 Oxidized [2Fe-2S] ferredoxin (R12424, EC 2.8.1.8). Catalysed by lipoyl synthase: lipA.

Reaction sequence 3 (genes listed for only part of it)
1. Glycine + Lipoylprotein => [Protein]-S8-aminomethyldihydrolipoyllysine + CO2. Reaction R03425.
2. [Protein]-S8-aminomethyldihydrolipoyllysine + Tetrahydrofolate <=> Dihydrolipoylprotein + 5,10-Methylenetetrahydrofolate + Ammonia (R04125, EC 2.1.2.10). Catalysed by glycine cleavage system T protein (aminomethyltransferase): gcvT (NUG21_06500).
3. Dihydrolipoylprotein <=> Lipoylprotein. Dihydrolipoylprotein + NAD+ <=> Lipoylprotein + NADH + H+ (R03815, EC 1.8.1.4). Catalysed by dihydrolipoyl dehydrogenase: lpdA.
4. From the substrate of step 2: Glycine + Tetrahydrofolate => Ammonia + 5,10-Methylenetetrahydrofolate. Glycine + Tetrahydrofolate + NAD+ <=> 5,10-Methylenetetrahydrofolate + Ammonia + CO2 + NADH + H+ (R01221, EC 1.4.1.27). Catalysed by dihydrolipoyl dehydrogenase: lpdA; glycine cleavage system T protein (aminomethyltransferase): gcvT; glycine cleavage system H protein: gcvH (NUG21_06505).

Further reactions
- Links Thiamin diphosphate + 3-Methyl-2-oxobutanoic acid and 2-Methyl-1-hydroxypropyl-ThPP. 3-Methyl-2-oxobutanoic acid + Thiamin diphosphate <=> 2-Methyl-1-hydroxypropyl-ThPP + CO2 (R07599, EC 1.2.4.4). Catalysed by 2-oxoisovalerate dehydrogenase E1 component subunit alpha: pdhA (NUG21_03240).
- Links 2-Methyl-1-hydroxypropyl-ThPP + Enzyme N6-(lipoyl)lysine and Thiamin diphosphate + [Dihydrolipoyllysine-residue (2-methylpropanoyl)transferase] S-(2-methylpropanoyl)dihydrolipoyllysine. 2-Methyl-1-hydroxypropyl-ThPP + Enzyme N6-(lipoyl)lysine <=> [Dihydrolipoyllysine-residue (2-methylpropanoyl)transferase] S-(2-methylpropanoyl)dihydrolipoyllysine + Thiamin diphosphate (R07600, EC 1.2.4.4). Catalysed by 2-oxoisovalerate dehydrogenase E1 component subunit alpha: pdhA.
- Links Thiamin diphosphate + 4-Methyl-2-oxopentanoate and 3-Methyl-1-hydroxybutyl-ThPP. 4-Methyl-2-oxopentanoate + Thiamin diphosphate <=> 3-Methyl-1-hydroxybutyl-ThPP + CO2 (R07601, EC 1.2.4.4). Catalysed by 2-oxoisovalerate dehydrogenase E1 component subunit alpha: pdhA.
- Links 3-Methyl-1-hydroxybutyl-ThPP + Enzyme N6-(lipoyl)lysine and Thiamin diphosphate + [Dihydrolipoyllysine-residue (2-methylpropanoyl)transferase] S-(3-methylbutanoyl)dihydrolipoyllysine. 3-Methyl-1-hydroxybutyl-ThPP + Enzyme N6-(lipoyl)lysine <=> [Dihydrolipoyllysine-residue (2-methylpropanoyl)transferase] S-(3-methylbutanoyl)dihydrolipoyllysine + Thiamin diphosphate (R07602, EC 1.2.4.4). Catalysed by 2-oxoisovalerate dehydrogenase E1 component subunit alpha: pdhA.
- Links Thiamin diphosphate + (S)-3-Methyl-2-oxopentanoic acid and 2-Methyl-1-hydroxybutyl-ThPP. (S)-3-Methyl-2-oxopentanoic acid + Thiamin diphosphate <=> 2-Methyl-1-hydroxybutyl-ThPP + CO2 (R07603, EC 1.2.4.4). Catalysed by 2-oxoisovalerate dehydrogenase E1 component subunit alpha: pdhA.
- Links 2-Methyl-1-hydroxybutyl-ThPP + Enzyme N6-(lipoyl)lysine and Thiamin diphosphate + [Dihydrolipoyllysine-residue (2-methylpropanoyl)transferase] S-(2-methylbutanoyl)dihydrolipoyllysine. 2-Methyl-1-hydroxybutyl-ThPP + Enzyme N6-(lipoyl)lysine <=> [Dihydrolipoyllysine-residue (2-methylpropanoyl)transferase] S-(2-methylbutanoyl)dihydrolipoyllysine + Thiamin diphosphate (R07604, EC 1.2.4.4). Catalysed by 2-oxoisovalerate dehydrogenase E1 component subunit alpha: pdhA.
- [Dihydrolipoyllysine-residue succinyltransferase] S-glutaryldihydrolipoyllysine => Enzyme N6-(dihydrolipoyl)lysine + Glutaryl-CoA. Glutaryl-CoA + Enzyme N6-(dihydrolipoyl)lysine <=> CoA + [Dihydrolipoyllysine-residue succinyltransferase] S-glutaryldihydrolipoyllysine (R02571, EC 2.3.1.61). Catalysed by 2-oxoglutarate dehydrogenase E2 component (dihydrolipoamide succinyltransferase): sucB (NUG21_08840).
- [Dihydrolipoyllysine-residue succinyltransferase] S-succinyldihydrolipoyllysine => Succinyl-CoA + Enzyme N6-(dihydrolipoyl)lysine. Succinyl-CoA + Enzyme N6-(dihydrolipoyl)lysine <=> CoA + [Dihydrolipoyllysine-residue succinyltransferase] S-succinyldihydrolipoyllysine (R02570, EC 2.3.1.61). Catalysed by 2-oxoglutarate dehydrogenase E2 component (dihydrolipoamide succinyltransferase): sucB.

This pathway is Lipoic acid metabolism - Xanthomonas sp. CFBP 8445.
KEGG pathway xab00785
Class: Metabolism > Metabolism of cofactors and vitamins

Modules complete in this genome
- Pyruvate oxidation, pyruvate => acetyl-CoA (M00307)
- Lipoic acid biosynthesis, plants and bacteria, octanoyl-ACP => dihydrolipoyl-E2/H (M00881)
